tRNA charging in Lactiplantibacillus plantarum WCFS1
Subsystem of Generated from BioCyc Pathway/Genome Database (SystemsBioinformatics/pub-data), a genome-scale metabolic model of Lactiplantibacillus plantarum WCFS1. It holds 21 reactions and 22 genes.
The model file names no subsystems; reactions are grouped by the subsystem or pathway that their identifiers have in BiGG, VMH, KEGG or MetaCyc, so a group may be only a fragment of its pathway.

1. ASPARAGINE--TRNA-LIGASE-RXN, EC 6.1.1.22
   tRNAAsn + L-asparagine + ATP => an L-asparaginyl-[tRNAAsn] + diphosphate + AMP  (CCO-CYTOSOL)
   Genes: (lp_0956) or (lp_1740)

2. L-methionine:tRNAMet ligase (AMP-forming) (METHIONINE--TRNA-LIGASE-RXN), EC 6.1.1.10
   elongator tRNAMet + L-methionine + ATP => an L-methionyl-[elongator tRNAMet] + diphosphate + AMP  (CCO-CYTOSOL)
   Genes: lp_0454

3. L-tryptophan-tRNATrp ligase (AMP-forming) (TRYPTOPHAN--TRNA-LIGASE-RXN), EC 6.1.1.2
   L-tryptophan + a tRNATrp + ATP => AMP + diphosphate + an L-tryptophanyl-[tRNATrp]  (CCO-CYTOSOL)
   Genes: lp_0434

4. RXN-16165, EC 6.1.1.10
   initiator tRNAMet + L-methionine + ATP => an L-methionyl-[initiator tRNAMet] + diphosphate + AMP  (CCO-CYTOSOL)

5. L-serine:tRNASer ligase (AMP-forming) (SERINE--TRNA-LIGASE-RXN), EC 6.1.1.11
   a tRNAser + L-serine + ATP => an L-seryl-[tRNAser] + diphosphate + AMP  (CCO-CYTOSOL)

6. GlnRS (GLUTAMINE--TRNA-LIGASE-RXN), EC 6.1.1.18
   a tRNAGln + L-glutamine + ATP => an L-glutaminyl-[tRNAGln] + diphosphate + AMP  (CCO-CYTOSOL)

7. L-tyrosine:tRNATyr ligase (AMP-forming) (TYROSINE--TRNA-LIGASE-RXN), EC 6.1.1.1
   a tRNATyr + L-tyrosine + ATP => an L-tyrosyl-[tRNATyr] + diphosphate + AMP  (CCO-CYTOSOL)
   Genes: lp_2807

8. L-phenylalanine:tRNAPhe ligase (AMP-forming) (PHENYLALANINE--TRNA-LIGASE-RXN), EC 6.1.1.20
   a tRNAPhe + L-phenylalanine + ATP => an L-phenylalanyl-[tRNAPhe] + diphosphate + AMP  (CCO-CYTOSOL)
   Genes: (lp_1558) or (lp_1559)

9. L-threonine:tRNAThr ligase (AMP-forming) (THREONINE--TRNA-LIGASE-RXN), EC 6.1.1.3
   a tRNAThr + L-threonine + ATP => an L-threonyl-[tRNAThr] + diphosphate + AMP  (CCO-CYTOSOL)
   Genes: lp_1514

10. ARGININE--TRNA-LIGASE-RXN, EC 6.1.1.19
   a tRNAArg + L-arginine + ATP => an L-arginyl-[tRNAArg] + diphosphate + AMP  (CCO-CYTOSOL)
   Genes: lp_1391

11. L-leucine:tRNALeu ligase (AMP-forming) (LEUCINE--TRNA-LIGASE-RXN), EC 6.1.1.4
   a tRNALeu + L-leucine + ATP => an L-leucyl-[tRNALeu] + diphosphate + AMP  (CCO-CYTOSOL)
   Genes: lp_1316

12. HISTIDINE--TRNA-LIGASE-RXN, EC 6.1.1.21
   a tRNAHis + L-histidine + ATP => an L-histidyl-[tRNAHis] + diphosphate + AMP  (CCO-CYTOSOL)
   Genes: (lp_1981) or (lp_2561)

13. L-valine:tRNAVal ligase (AMP-forming) (VALINE--TRNA-LIGASE-RXN), EC 6.1.1.9
   a tRNAVal + L-valine + ATP => an L-valyl-[tRNAVal] + diphosphate + AMP  (CCO-CYTOSOL)
   Genes: lp_2322

14. ALANINE--TRNA-LIGASE-RXN, EC 6.1.1.7
   a tRNAAla + L-alanine + ATP => an L-alanyl-[tRNAAla] + diphosphate + AMP  (CCO-CYTOSOL)
   Genes: lp_2277

15. ISOLEUCINE--TRNA-LIGASE-RXN, EC 6.1.1.5
   a tRNAIle + L-isoleucine + ATP => an L-isoleucyl-[tRNAIle] + diphosphate + AMP  (CCO-CYTOSOL)
   Genes: lp_2187

16. L-proline:tRNAPro ligase (AMP-forming) (PROLINE--TRNA-LIGASE-RXN), EC 6.1.1.15
   a tRNAPro + L-proline + ATP => an L-prolyl-[tRNAPro] + diphosphate + AMP  (CCO-CYTOSOL)
   Genes: lp_2048

17. CYSTEINE--TRNA-LIGASE-RXN, EC 6.1.1.16
   a tRNACys + L-cysteine + ATP => an L-cysteinyl-[tRNACys] + diphosphate + AMP  (CCO-CYTOSOL)
   Genes: lp_0610

18. Glutamate--tRNA ligase (GLURS-RXN), EC 6.1.1.17
   a tRNAglu + L-glutamate + ATP => an L-glutamyl-[tRNAGlu] + diphosphate + AMP  (CCO-CYTOSOL)
   Genes: lp_0609

19. L-lysine-transfer RNA ligase (LYSINE--TRNA-LIGASE-RXN), EC 6.1.1.6
   L-lysine + a tRNALys + ATP => an L-lysyl-[tRNALys] + diphosphate + AMP  (CCO-CYTOSOL)
   Genes: lp_0550

20. ASPARTATE--TRNA-LIGASE-RXN, EC 6.1.1.12
   tRNAasp + L-aspartate + ATP => an L-aspartyl-[tRNAasp] + diphosphate + AMP  (CCO-CYTOSOL)
   Genes: lp_1980

21. GLYCINE--TRNA-LIGASE-RXN, EC 6.1.1.14
   a tRNAGly + glycine + ATP => a glycyl-[tRNAGly] + diphosphate + AMP  (CCO-CYTOSOL)
   Genes: (lp_1964) or (lp_1965)

Genes: lp_0956, lp_1740, lp_0454, lp_0434, lp_2807, lp_1558, lp_1559, lp_1514, lp_1391, lp_1316, lp_1981, lp_2561, lp_2322, lp_2277, lp_2187, lp_2048, lp_0610, lp_0609, lp_0550, lp_1980, lp_1964, lp_1965